One subsystem of caujManual5a (davinsaviro/21soilGEMs), a genome-scale metabolic model of an organism or community that the file does not name: 31 reactions and 50 genes.

1. D-Glucitol:NAD+ 2-oxidoreductase, EC 1.1.1.14, 1.1.1.15
   NAD+ + D-Sorbitol <-> NADH + H+ + D-Fructose  (cytoplasm)
   Genes: Cau_ji_chr_3767 or Cau_ji_chr_3990 or Cau_ji_chr_1338 or Cau_ji_pla_0353
   Note: Included by getKEGGModelForOrganism (using HMMs)

2. D-Mannitol:NAD+ 2-oxidoreductase, EC 1.1.1.11, 1.1.1.67
   NAD+ + Mannitol <-> NADH + H+ + D-Fructose  (cytoplasm)
   Genes: Cau_ji_chr_2799
   Note: Included by getKEGGModelForOrganism (using HMMs)

3. alpha-D-Glucose aldose-ketose-isomerase, EC 5.3.1.5
   alpha-D-Glucose <-> D-Fructose  (cytoplasm)
   Genes: Cau_ji_chr_2634
   Note: Included by getKEGGModelForOrganism (using HMMs)

4. beta-D-fructose-1,6-bisphosphate D-glyceraldehyde-3-phosphate-lyase (glycerone-phosphate-forming), EC 4.1.2.13
   beta-D-Fructose 1,6-bisphosphate <-> Glycerone phosphate + D-Glyceraldehyde 3-phosphate  (cytoplasm)
   Genes: Cau_ji_chr_3748
   Note: Included by getKEGGModelForOrganism (using HMMs)

5. D-glyceraldehyde-3-phosphate aldose-ketose-isomerase, EC 5.3.1.1
   D-Glyceraldehyde 3-phosphate <-> Glycerone phosphate  (cytoplasm)
   Genes: Cau_ji_chr_2418 or Cau_ji_chr_2730
   Note: Included by getKEGGModelForOrganism (using HMMs)

6. L-Fuculose-1-phosphate lactaldehyde-lyase, EC 4.1.2.17
   L-Fuculose 1-phosphate <-> Glycerone phosphate + (S)-Lactaldehyde  (cytoplasm)
   Genes: Cau_ji_chr_2672
   Note: Included by getKEGGModelForOrganism (using HMMs)

7. D-fructose 1-phosphate D-glyceraldehyde-3-phosphate-lyase, EC 4.1.2.13
   D-Fructose 1-phosphate <-> Glycerone phosphate + D-Glyceraldehyde  (cytoplasm)
   Genes: Cau_ji_chr_3748
   Note: Included by getKEGGModelForOrganism (using HMMs)

8. D-Mannitol-1-phosphate phosphohydrolase, EC 3.1.3.22
   H2O + D-Mannitol 1-phosphate <-> Orthophosphate + Mannitol  (cytoplasm)
   Genes: Cau_ji_chr_2579
   Note: Included by getKEGGModelForOrganism (using HMMs)

9. protein-N(pi)-phosphohistidine:D-mannose 6-phosphotransferase, EC 2.7.1.191
   D-Mannose + Protein N(pi)-phospho-L-histidine <-> D-Mannose 6-phosphate + Protein histidine  (cytoplasm)
   Genes: Cau_ji_chr_0142
   Note: Included by getKEGGModelForOrganism (using HMMs)

10. D-mannose 6-phosphate 1,6-phosphomutase, EC 5.4.2.8
   D-Mannose 6-phosphate <-> D-Mannose 1-phosphate  (cytoplasm)
   Genes: Cau_ji_chr_0026 or Cau_ji_chr_0162
   Note: Included by getKEGGModelForOrganism (using HMMs)

11. GTP:alpha-D-mannose-1-phosphate guanylyltransferase, EC 2.7.7.13
   GTP + D-Mannose 1-phosphate <-> Diphosphate + GDP-mannose  (cytoplasm)
   Genes: Cau_ji_chr_0025
   Note: Included by getKEGGModelForOrganism (using HMMs)

12. GDP-D-mannose:NAD+ 6-oxidoreductase, EC 1.1.1.132
   H2O + 2 NAD+ + GDP-mannose <-> 2 NADH + 2 H+ + GDP-D-mannuronate  (cytoplasm)
   Genes: Cau_ji_pla_0505
   Note: Included by getKEGGModelForOrganism (using HMMs)

13. D-mannose-6-phosphate aldose-ketose-isomerase, EC 5.3.1.8
   D-Mannose 6-phosphate <-> beta-D-Fructose 6-phosphate  (cytoplasm)
   Genes: Cau_ji_chr_0025
   Note: Included by getKEGGModelForOrganism (using HMMs)

14. beta-D-Fructose 1,6-bisphosphate 1-phosphohydrolase, EC 3.1.3.11
   H2O + beta-D-Fructose 1,6-bisphosphate <-> Orthophosphate + beta-D-Fructose 6-phosphate  (cytoplasm)
   Genes: Cau_ji_chr_1865 or Cau_ji_chr_1864
   Note: Included by getKEGGModelForOrganism (using HMMs)

15. D-sorbitol-6-phosphate:NAD 2-oxidoreductase, EC 1.1.1.140
   NAD+ + Sorbitol 6-phosphate <-> NADH + H+ + beta-D-Fructose 6-phosphate  (cytoplasm)
   Genes: Cau_ji_chr_3113 or Cau_ji_chr_0397 or Cau_ji_chr_2158 or Cau_ji_chr_2968 or Cau_ji_chr_1169
   Note: Included by getKEGGModelForOrganism (using HMMs)

16. D-allulose-6-phosphate 3-epimerase, EC 5.1.3.-
   D-Allulose 6-phosphate <-> beta-D-Fructose 6-phosphate  (cytoplasm)
   Genes: Cau_ji_chr_0032
   Note: Included by getKEGGModelForOrganism (using HMMs)

17. D-Sorbitol:(acceptor) 1-oxidoreductase, EC 1.1.99.21
   FAD + D-Sorbitol <-> L-Sorbose + FADH2  (cytoplasm)
   Genes: Cau_ji_chr_3969 or Cau_ji_chr_2158 or Cau_ji_chr_0014 or Cau_ji_chr_2968 or Cau_ji_chr_1169 or Cau_ji_chr_0119 or Cau_ji_chr_2794 or Cau_ji_chr_3613 or Cau_ji_chr_3482 or Cau_ji_chr_1173 or Cau_ji_chr_4636 or Cau_ji_chr_3296
   Note: Included by getKEGGModelForOrganism (using HMMs)

18. D-glucitol:NADP+ oxidoreductase, EC 1.1.1.289
   NADP+ + D-Sorbitol <-> NADPH + H+ + L-Sorbose  (cytoplasm)
   Genes: Cau_ji_chr_2799 or Cau_ji_chr_0554 or Cau_ji_chr_3969 or Cau_ji_chr_2158 or Cau_ji_chr_2968 or Cau_ji_chr_1169 or Cau_ji_chr_0119 or Cau_ji_chr_2794 or Cau_ji_chr_3613 or Cau_ji_chr_1539 or Cau_ji_chr_1173 or Cau_ji_chr_0414 or Cau_ji_chr_3224 or Cau_ji_chr_3296 or Cau_ji_chr_1813
   Note: Included by getKEGGModelForOrganism (using HMMs)

19. GDP-6-deoxy-D-mannose:NAD+ 4-oxidoreductase, EC 1.1.1.187, 1.1.1.281
   NAD+ + GDP-6-deoxy-D-mannose <-> NADH + H+ + GDP-4-dehydro-6-deoxy-D-mannose  (cytoplasm)
   Genes: Cau_ji_chr_4486 or Cau_ji_pla_0530 or Cau_ji_chr_4117
   Note: Included by getKEGGModelForOrganism (using HMMs)

20. GDP-6-deoxy-D-mannose:NADP+ 4-oxidoreductase, EC 1.1.1.187, 1.1.1.281
   NADP+ + GDP-6-deoxy-D-mannose <-> NADPH + H+ + GDP-4-dehydro-6-deoxy-D-mannose  (cytoplasm)
   Genes: Cau_ji_chr_4486 or Cau_ji_pla_0530 or Cau_ji_chr_4117
   Note: Included by getKEGGModelForOrganism (using HMMs)

21. L-Rhamnonate hydro-lyase, EC 4.2.1.90
   L-Rhamnonate <-> H2O + 2-Dehydro-3-deoxy-L-rhamnonate  (cytoplasm)
   Genes: Cau_ji_chr_1171
   Note: Included by getKEGGModelForOrganism (using HMMs)

22. 2-dehydro-3-deoxy-L-rhamnonate:NAD+ 4-oxidoreductase, EC 1.1.1.401
   NAD+ + 2-Dehydro-3-deoxy-L-rhamnonate <-> NADH + H+ + 2,4-Diketo-3-deoxy-L-fuconate  (cytoplasm)
   Genes: Cau_ji_chr_2968 or Cau_ji_chr_1169
   Note: Included by getKEGGModelForOrganism (using HMMs)

23. R10690, EC 1.1.1.-
   NAD+ + 2-Dehydro-3-deoxy-L-fuconate <-> NADH + H+ + 2,4-Diketo-3-deoxy-L-fuconate  (cytoplasm)
   Genes: Cau_ji_chr_2653
   Note: Included by getKEGGModelForOrganism (using HMMs)

24. L-2,4-diketo-3-deoxyrhamnoate hydrolase, EC 3.7.1.26
   H2O + 2,4-Diketo-3-deoxy-L-fuconate <-> Pyruvate + (S)-Lactate  (cytoplasm)
   Genes: Cau_ji_chr_2654 or Cau_ji_chr_1170
   Note: Included by getKEGGModelForOrganism (using HMMs)

25. L-rhamnofuranose:NAD+ 1-oxidoreductase, EC 1.1.1.173
   NAD+ + L-Rhamnofuranose <-> NADH + H+ + L-Rhamnono-1,4-lactone  (cytoplasm)
   Genes: Cau_ji_chr_1173
   Note: Included by getKEGGModelForOrganism (using HMMs)

26. L-rhamnose:NADP+ 1-oxidoreductase, EC 1.1.1.377, 1.1.1.378
   NADP+ + L-Rhamnose <-> NADPH + H+ + L-Rhamnono-1,4-lactone  (cytoplasm)
   Genes: Cau_ji_chr_1173
   Note: Included by getKEGGModelForOrganism (using HMMs)

27. L-rhamnose:NAD+ 1-oxidoreductase, EC 1.1.1.378
   NAD+ + L-Rhamnose <-> NADH + H+ + L-Rhamnono-1,4-lactone  (cytoplasm)
   Genes: Cau_ji_chr_1173
   Note: Included by getKEGGModelForOrganism (using HMMs)

28. L-fucose:NAD+ 1-oxidoreductase, EC 1.1.1.122
   NAD+ + 6-Deoxy-L-galactose <-> NADH + H+ + L-Fucono-1,5-lactone  (cytoplasm)
   Genes: Cau_ji_chr_2649
   Note: Included by getKEGGModelForOrganism (using HMMs)

29. R10689, EC 3.1.1.-
   H2O + L-Fucono-1,5-lactone <-> L-Fuconate  (cytoplasm)
   Genes: Cau_ji_chr_1168 or Cau_ji_chr_2650
   Note: Included by getKEGGModelForOrganism (using HMMs)

30. D-allose-6-phosphate aldose-ketose-isomerase, EC 5.3.1.6
   D-Allose 6-phosphate <-> D-Allulose 6-phosphate  (cytoplasm)
   Genes: Cau_ji_chr_4632
   Note: Included by getKEGGModelForOrganism (using HMMs)

31. D-sorbitol:oxygen oxidoreductase, EC 1.1.3.41
   Oxygen + D-Sorbitol -> Hydrogen peroxide + alpha-D-Glucose  (cytoplasm)
   Genes: Cau_ji_chr_2312
   Note: Included by getKEGGModelForOrganism (using HMMs)

Subsystem: Fructose and mannose metabolism